AGORA2 Enterococcus faecalis 79 3: Glutathione metabolism
Organism: Enterococcus faecalis 79 3
4 reactions and 4 genes.

- L-cysteinylglycine + H2O -> L-cysteine + Glycine in the cytosol. Alanyl Aminopeptidase (Cys-Gly) (EC 3.4.11.1, 3.4.11.2, 3.4.11.23, 3.4.13.-, 3.4.13.18), encoded by WM7_RS16870 or WM7_RS11310.
- ATP + L-cysteine + L-glutamate -> ADP + gamma-L-Glutamyl-L-cysteine + H+ + phosphate in the cytosol. Gamma-Glutamylcysteine Synthetase (EC 6.3.2.2), encoded by WM7_RS08160.
- ATP + gamma-L-Glutamyl-L-cysteine + Glycine -> ADP + Reduced glutathione + H+ + phosphate in the cytosol. Glutathione Synthetase (EC 6.3.2.3), encoded by WM7_RS08160.
- 2 Reduced glutathione + NADP+ <-> Oxidized glutathione + H+ + NADPH in the cytosol. glutathione disulfide reductase (EC 1.8.1.7), encoded by WM7_RS07380.

Genes: WM7_RS16870, WM7_RS11310, WM7_RS08160, WM7_RS07380